One subsystem of SRR9220338.asm1 (Gibbons-Lab/2021_microbiome_course_data), a genome-scale metabolic model of an organism or community that the file does not name: 13 reactions and 17 genes.
The model file names no subsystems; reactions are grouped by the subsystem or pathway that their identifiers have in BiGG, VMH, KEGG or MetaCyc, so a group may be only a fragment of its pathway.

reaction | equation | compartment | EC | gene rule | PMID
L-arginine transport via ABC system | L-Arginine [extracellular space] + ATP [cytosol] + H2O [cytosol] → ADP [cytosol] + L-Arginine [cytosol] + H+ [cytosol] + Phosphate [cytosol] | several | 3.6.3.21 | k141_123_219 or k141_123_220 or k141_190_73 or k141_233_177 or (k141_190_72 and k141_190_73) or (k141_123_220 and k141_190_71 and k141_190_73) | -
L-asparagine transport via ABC system | L-Asparagine [extracellular space] + ATP [cytosol] + H2O [cytosol] → ADP [cytosol] + L-Asparagine [cytosol] + H+ [cytosol] + Phosphate [cytosol] | several | - | k141_123_219 or k141_123_220 or k141_190_73 or k141_233_177 | -
Glycine transport via ABC system | ATP [cytosol] + Glycine [extracellular space] + H2O [cytosol] → ADP [cytosol] + Glycine [cytosol] + H+ [cytosol] + Phosphate [cytosol] | several | - | k141_123_219 or k141_123_220 or k141_190_73 or k141_233_177 | -
L-lysine transport via ABC system | ATP [cytosol] + H2O [cytosol] + L-Lysine [extracellular space] → ADP [cytosol] + H+ [cytosol] + L-Lysine [cytosol] + Phosphate [cytosol] | several | 3.6.3.21 | k141_123_219 or k141_123_220 or k141_190_73 or k141_233_177 | -
NAabc | ATP [cytosol] + H2O [cytosol] + Sodium [extracellular space] → ADP [cytosol] + H+ [cytosol] + Sodium [cytosol] + Phosphate [cytosol] | several | - | k141_190_87 | -
NO3abc | ATP [cytosol] + H2O [cytosol] + Nitrate [extracellular space] → ADP [cytosol] + H+ [cytosol] + Nitrate [cytosol] + Phosphate [cytosol] | several | - | k141_205_21 or k141_233_177 | -
PHEabc | ATP [cytosol] + H2O [cytosol] + L-Phenylalanine [extracellular space] → ADP [cytosol] + H+ [cytosol] + L-Phenylalanine [cytosol] + Phosphate [cytosol] | several | - | k141_123_219 or k141_123_220 or k141_190_73 or k141_233_177 | -
PPATabc | ATP [cytosol] + H2O [cytosol] + Phosphonate [extracellular space] → ADP [cytosol] + H+ [cytosol] + Phosphate [cytosol] + Phosphonate [cytosol] | several | - | k141_48_103 or k141_48_104 | -
Raffinose transport via ABC system (import) | ATP [cytosol] + H2O [cytosol] + Raffinose [extracellular space] → ADP [cytosol] + H+ [cytosol] + Phosphate [cytosol] + Raffinose [cytosol] | several | - | k141_235_10 and k141_235_8 and k141_235_9 | -
L-serine transport via ABC system | ATP [cytosol] + H2O [cytosol] + L-Serine [extracellular space] → ADP [cytosol] + H+ [cytosol] + Phosphate [cytosol] + L-Serine [cytosol] | several | - | k141_123_219 or k141_123_220 or k141_190_73 or k141_233_177 | -
L-threonine transport via ABC system | ATP [cytosol] + H2O [cytosol] + L-Threonine [extracellular space] → ADP [cytosol] + H+ [cytosol] + Phosphate [cytosol] + L-Threonine [cytosol] | several | - | k141_123_219 or k141_123_220 or k141_190_73 or k141_233_177 or (k141_145_113 and k141_145_114 and k141_145_115 and k141_145_116) | -
TRPabc | ATP [cytosol] + H2O [cytosol] + L-Tryptophan [extracellular space] → ADP [cytosol] + H+ [cytosol] + Phosphate [cytosol] + L-Tryptophan [cytosol] | several | - | k141_123_219 or k141_123_220 or k141_190_73 or k141_233_177 | -
TYRabc | ATP [cytosol] + H2O [cytosol] + L-Tyrosine [extracellular space] → ADP [cytosol] + H+ [cytosol] + Phosphate [cytosol] + L-Tyrosine [cytosol] | several | - | k141_123_219 or k141_123_220 or k141_190_73 or k141_233_177 | -

Genes: k141_123_219, k141_123_220, k141_190_73, k141_233_177, k141_190_72, k141_190_71, k141_190_87, k141_205_21, k141_48_103, k141_48_104, k141_235_10, k141_235_8, k141_235_9, k141_145_113, k141_145_114, k141_145_115, k141_145_116

Subsystem: ATP-driven transport